Amino sugar and nucleotide sugar metabolism in an organism or community that the file does not name
Subsystem of TBE6-bin-02 (celawson87/reverseEcology), a genome-scale metabolic model of an organism or community that the file does not name. It holds 11 reactions and 14 genes.
The model file names no subsystems; reactions are grouped by the subsystem or pathway that their identifiers have in BiGG, VMH, KEGG or MetaCyc, so a group may be only a fragment of its pathway.

- N-Acetyl-D-glucosamine 6-phosphate <=> N-Acetyl-D-glucosamine1-phosphate in the cytosol. N-Acetyl-D-glucosamine 1-phosphate 1,6-phosphomutase (EC 5.4.2.3), encoded by TBE6-bin-02_CDS_6136.
- UTP + N-Acetyl-D-glucosamine1-phosphate <=> PPi + UDP-N-acetylglucosamine in the cytosol. UTP:N-acetyl-alpha-D-glucosamine-1-phosphate uridylyltransferase (EC 2.7.7.23), encoded by TBE6-bin-02_CDS_5786 or TBE6-bin-02_CDS_6130.
- UDP-N-acetylglucosamine <=> UDP-N-acetyl-D-galactosamine in the cytosol. UDP-N-acetyl-D-glucosamine 4-epimerase (EC 5.1.3.2, 5.1.3.7), encoded by TBE6-bin-02_CDS_3984 or TBE6-bin-02_CDS_4846.
- UDP-N-acetylglucosamine + Phosphoenolpyruvate <=> Phosphate + UDP-N-acetylglucosamine enolpyruvate in the cytosol. Phosphoenolpyruvate UDP N acetyl D glucosamine 1 carboxyvinyl transferase (EC 2.5.1.7), encoded by TBE6-bin-02_CDS_4822.
- NADP + UDP-MurNAc <=> NADPH + H+ + UDP-N-acetylglucosamine enolpyruvate in the cytosol. UDP-N-acetylmuramate:NADP+ oxidoreductase (EC 1.1.1.158, 1.3.1.98), encoded by TBE6-bin-02_CDS_3119.
- H2O + N-Acetyl-D-glucosamine 6-phosphate <=> Acetate + D-Glucosamine phosphate in the cytosol. N-Acetyl-D-glucosamine-6-phosphate amidohydrolase (EC 3.5.1.25), encoded by TBE6-bin-02_CDS_5396.
- H2O + D-Glucosamine phosphate => NH3 + D-fructose-6-phosphate in the cytosol. D glucosamine 6 phosphate aminohydrolase ketol isomerizing (EC 3.5.99.6), encoded by TBE6-bin-02_CDS_5397.
- D-Glucosamine1-phosphate <=> D-Glucosamine phosphate in the cytosol. D-Glucosamine 1-phosphate 1,6-phosphomutase (EC 5.4.2.10), encoded by TBE6-bin-02_CDS_5648.
- H2O + Phosphoenolpyruvate + N-Acetyl-D-mannosamine => Phosphate + Neu5Ac in the cytosol. phosphoenolpyruvate N acetyl D mannosamine C 1 carboxyvinyltransferase phosphate hydrolysing 2 carboxy 2 oxoethyl forming (EC 2.5.1.56, 4.1.3.19), encoded by TBE6-bin-02_CDS_1787.
- H2O + Chitobiose => 2 N-Acetyl-D-glucosamine in the cytosol. chitobiose N acetylglucosaminohydrolase (EC 3.2.1.52), encoded by TBE6-bin-02_CDS_3126 or TBE6-bin-02_CDS_5886 or TBE6-bin-02_CDS_3598.
- Acetyl-CoA + D-Glucosamine1-phosphate => CoA + H+ + N-Acetyl-D-glucosamine1-phosphate in the cytosol. Acetyl-CoA:D-glucosamine-1-phosphate N-acetyltransferase (EC 2.3.1.157), encoded by TBE6-bin-02_CDS_5786.

Genes: TBE6-bin-02_CDS_3984, TBE6-bin-02_CDS_4846, TBE6-bin-02_CDS_6136, TBE6-bin-02_CDS_5396, TBE6-bin-02_CDS_1787, TBE6-bin-02_CDS_5397, TBE6-bin-02_CDS_3119, TBE6-bin-02_CDS_4822, TBE6-bin-02_CDS_3126, TBE6-bin-02_CDS_5886, TBE6-bin-02_CDS_3598, TBE6-bin-02_CDS_5786, TBE6-bin-02_CDS_5648, TBE6-bin-02_CDS_6130